A KEGG organism pathway
Organism: Alteromonas sp. RKMC-009 (Prokaryotes > Bacteria > other Gammaproteobacteria > Alteromonas)
Derived from the reference map by orthology, which does not show that the pathway is active here.

Reaction sequence 1
1. Pyruvate + Thiamin diphosphate => 2-(alpha-Hydroxyethyl)thiamine diphosphate. Pyruvate + Thiamin diphosphate <=> 2-(alpha-Hydroxyethyl)thiamine diphosphate + CO2 (R00014, EC 1.2.4.1). Catalysed by pyruvate dehydrogenase E1 component: aceE (DS731_15455).
2. 2-(alpha-Hydroxyethyl)thiamine diphosphate + Enzyme N6-(lipoyl)lysine <=> [Dihydrolipoyllysine-residue acetyltransferase] S-acetyldihydrolipoyllysine + Thiamin diphosphate (R03270, EC 1.2.4.1). Catalysed by pyruvate dehydrogenase E1 component: aceE.
3. [Dihydrolipoyllysine-residue acetyltransferase] S-acetyldihydrolipoyllysine => Acetyl-CoA + Enzyme N6-(dihydrolipoyl)lysine. Acetyl-CoA + Enzyme N6-(dihydrolipoyl)lysine <=> CoA + [Dihydrolipoyllysine-residue acetyltransferase] S-acetyldihydrolipoyllysine (R02569, EC 2.3.1.12). Catalysed by pyruvate dehydrogenase E2 component (dihydrolipoyllysine-residue acetyltransferase): aceF (DS731_15450).
- Alternative to steps 1-3: Pyruvate => Acetyl-CoA. Pyruvate + CoA + NAD+ <=> Acetyl-CoA + CO2 + NADH + H+ (R00209, EC 1.2.1.104). Catalysed by pyruvate dehydrogenase E1 component: aceE; dihydrolipoyl dehydrogenase: lpdA (DS731_15445); pyruvate dehydrogenase E2 component (dihydrolipoyllysine-residue acetyltransferase): aceF.
4. Enzyme N6-(dihydrolipoyl)lysine <=> Enzyme N6-(lipoyl)lysine. Enzyme N6-(dihydrolipoyl)lysine + NAD+ <=> Enzyme N6-(lipoyl)lysine + NADH + H+ (R07618, EC 1.8.1.4). Catalysed by dihydrolipoyl dehydrogenase: lpdA.

Reaction sequence 2
1. Octanoyl-[acp] => [Lipoyl-carrier protein E2]-N6-octanoyl-L-lysine. Octanoyl-[acp] + Lipoyl-carrier protein E2 <=> [Lipoyl-carrier protein E2]-N6-octanoyl-L-lysine + Acyl-carrier protein (R12427, EC 2.3.1.181). Catalysed by lipoyl(octanoyl) transferase: lipB (DS731_09695).
2. [Lipoyl-carrier protein E2]-N6-octanoyl-L-lysine => Enzyme N6-(dihydrolipoyl)lysine. [Lipoyl-carrier protein E2]-N6-octanoyl-L-lysine + [Fe-S] cluster scaffold protein carrying a [4Fe-4S]2+ cluster + 2 S-Adenosyl-L-methionine + 2 Reduced [2Fe-2S] ferredoxin + 8 H+ <=> Enzyme N6-(dihydrolipoyl)lysine + [Fe-S] cluster scaffold protein + 2 Hydrogen sulfide + 4 Fe2+ + 2 L-Methionine + 2 5'-Deoxyadenosine + 2 Oxidized [2Fe-2S] ferredoxin (R12423, EC 2.8.1.8). Catalysed by lipoyl synthase: lipA (DS731_09690).
3. From the substrate of step 1: Octanoyl-[acp] => [Glycine cleavage system H]-N6-octanoyl-L-lysine. Octanoyl-[acp] + Glycine cleavage system H <=> [Glycine cleavage system H]-N6-octanoyl-L-lysine + Acyl-carrier protein (R12428, EC 2.3.1.181). Catalysed by lipoyl(octanoyl) transferase: lipB.
4. [Glycine cleavage system H]-N6-octanoyl-L-lysine => Dihydrolipoylprotein. [Glycine cleavage system H]-N6-octanoyl-L-lysine + [Fe-S] cluster scaffold protein carrying a [4Fe-4S]2+ cluster + 2 S-Adenosyl-L-methionine + 2 Reduced [2Fe-2S] ferredoxin + 8 H+ <=> Dihydrolipoylprotein + [Fe-S] cluster scaffold protein + 2 Hydrogen sulfide + 4 Fe2+ + 2 L-Methionine + 2 5'-Deoxyadenosine + 2 Oxidized [2Fe-2S] ferredoxin (R12424, EC 2.8.1.8). Catalysed by lipoyl synthase: lipA.

Reaction sequence 3
1. Glycine + Lipoylprotein <=> [Protein]-S8-aminomethyldihydrolipoyllysine + CO2 (R03425, EC 1.4.4.2). Catalysed by glycine cleavage system P protein (glycine dehydrogenase): gcvP (DS731_15300).
2. [Protein]-S8-aminomethyldihydrolipoyllysine + Tetrahydrofolate <=> Dihydrolipoylprotein + 5,10-Methylenetetrahydrofolate + Ammonia (R04125, EC 2.1.2.10). Catalysed by glycine cleavage system T protein (aminomethyltransferase): gcvT (DS731_15310).
3. Dihydrolipoylprotein <=> Lipoylprotein. Dihydrolipoylprotein + NAD+ <=> Lipoylprotein + NADH + H+ (R03815, EC 1.8.1.4). Catalysed by dihydrolipoyl dehydrogenase: lpdA.
4. From the substrate of step 2: Glycine + Tetrahydrofolate => Ammonia + 5,10-Methylenetetrahydrofolate. Glycine + Tetrahydrofolate + NAD+ <=> 5,10-Methylenetetrahydrofolate + Ammonia + CO2 + NADH + H+ (R01221, EC 1.4.1.27). Catalysed by glycine cleavage system P protein (glycine dehydrogenase): gcvP; dihydrolipoyl dehydrogenase: lpdA; glycine cleavage system T protein (aminomethyltransferase): gcvT; glycine cleavage system H protein: gcvH (DS731_15305).

Further reactions
- Links Enzyme N6-(dihydrolipoyl)lysine + 2-Methylpropanoyl-CoA and [Dihydrolipoyllysine-residue (2-methylpropanoyl)transferase] S-(2-methylpropanoyl)dihydrolipoyllysine. 2-Methylpropanoyl-CoA + Enzyme N6-(dihydrolipoyl)lysine <=> CoA + [Dihydrolipoyllysine-residue (2-methylpropanoyl)transferase] S-(2-methylpropanoyl)dihydrolipoyllysine (R02662, EC 2.3.1.168). Catalysed by 2-oxoisovalerate dehydrogenase E2 component (dihydrolipoyl transacylase): DS731_10890.
- Links Enzyme N6-(dihydrolipoyl)lysine + (S)-2-Methylbutanoyl-CoA and [Dihydrolipoyllysine-residue (2-methylpropanoyl)transferase] S-(2-methylbutanoyl)dihydrolipoyllysine. (S)-2-Methylbutanoyl-CoA + Enzyme N6-(dihydrolipoyl)lysine <=> CoA + [Dihydrolipoyllysine-residue (2-methylpropanoyl)transferase] S-(2-methylbutanoyl)dihydrolipoyllysine (R03174, EC 2.3.1.168). Catalysed by 2-oxoisovalerate dehydrogenase E2 component (dihydrolipoyl transacylase): DS731_10890.
- Links Enzyme N6-(dihydrolipoyl)lysine + 3-Methylbutanoyl-CoA and [Dihydrolipoyllysine-residue (2-methylpropanoyl)transferase] S-(3-methylbutanoyl)dihydrolipoyllysine. 3-Methylbutanoyl-CoA + Enzyme N6-(dihydrolipoyl)lysine <=> CoA + [Dihydrolipoyllysine-residue (2-methylpropanoyl)transferase] S-(3-methylbutanoyl)dihydrolipoyllysine (R04097, EC 2.3.1.168). Catalysed by 2-oxoisovalerate dehydrogenase E2 component (dihydrolipoyl transacylase): DS731_10890.
- 2-Oxoglutarate + Thiamin diphosphate => 3-Carboxy-1-hydroxypropyl-ThPP. 2-Oxoglutarate + Thiamin diphosphate <=> 3-Carboxy-1-hydroxypropyl-ThPP + CO2 (R00621, EC 1.2.4.2). Catalysed by 2-oxoglutarate dehydrogenase E1 component: DS731_10435.
- 3-Carboxy-1-hydroxypropyl-ThPP + Enzyme N6-(lipoyl)lysine <=> [Dihydrolipoyllysine-residue succinyltransferase] S-succinyldihydrolipoyllysine + Thiamin diphosphate (R03316, EC 1.2.4.2). Catalysed by 2-oxoglutarate dehydrogenase E1 component: DS731_10435.
- Links Thiamin diphosphate + 3-Methyl-2-oxobutanoic acid and 2-Methyl-1-hydroxypropyl-ThPP. 3-Methyl-2-oxobutanoic acid + Thiamin diphosphate <=> 2-Methyl-1-hydroxypropyl-ThPP + CO2 (R07599, EC 1.2.4.4). Catalysed by 2-oxoisovalerate dehydrogenase E1 component subunit alpha: DS731_10880; 2-oxoisovalerate dehydrogenase E1 component subunit beta: DS731_10885.
- Links 2-Methyl-1-hydroxypropyl-ThPP + Enzyme N6-(lipoyl)lysine and Thiamin diphosphate + [Dihydrolipoyllysine-residue (2-methylpropanoyl)transferase] S-(2-methylpropanoyl)dihydrolipoyllysine. 2-Methyl-1-hydroxypropyl-ThPP + Enzyme N6-(lipoyl)lysine <=> [Dihydrolipoyllysine-residue (2-methylpropanoyl)transferase] S-(2-methylpropanoyl)dihydrolipoyllysine + Thiamin diphosphate (R07600, EC 1.2.4.4). Catalysed by 2-oxoisovalerate dehydrogenase E1 component subunit alpha: DS731_10880; 2-oxoisovalerate dehydrogenase E1 component subunit beta: DS731_10885.
- Links Thiamin diphosphate + 4-Methyl-2-oxopentanoate and 3-Methyl-1-hydroxybutyl-ThPP. 4-Methyl-2-oxopentanoate + Thiamin diphosphate <=> 3-Methyl-1-hydroxybutyl-ThPP + CO2 (R07601, EC 1.2.4.4). Catalysed by 2-oxoisovalerate dehydrogenase E1 component subunit alpha: DS731_10880; 2-oxoisovalerate dehydrogenase E1 component subunit beta: DS731_10885.
- Links 3-Methyl-1-hydroxybutyl-ThPP + Enzyme N6-(lipoyl)lysine and Thiamin diphosphate + [Dihydrolipoyllysine-residue (2-methylpropanoyl)transferase] S-(3-methylbutanoyl)dihydrolipoyllysine. 3-Methyl-1-hydroxybutyl-ThPP + Enzyme N6-(lipoyl)lysine <=> [Dihydrolipoyllysine-residue (2-methylpropanoyl)transferase] S-(3-methylbutanoyl)dihydrolipoyllysine + Thiamin diphosphate (R07602, EC 1.2.4.4). Catalysed by 2-oxoisovalerate dehydrogenase E1 component subunit alpha: DS731_10880; 2-oxoisovalerate dehydrogenase E1 component subunit beta: DS731_10885.
- Links Thiamin diphosphate + (S)-3-Methyl-2-oxopentanoic acid and 2-Methyl-1-hydroxybutyl-ThPP. (S)-3-Methyl-2-oxopentanoic acid + Thiamin diphosphate <=> 2-Methyl-1-hydroxybutyl-ThPP + CO2 (R07603, EC 1.2.4.4). Catalysed by 2-oxoisovalerate dehydrogenase E1 component subunit alpha: DS731_10880; 2-oxoisovalerate dehydrogenase E1 component subunit beta: DS731_10885.
- Links 2-Methyl-1-hydroxybutyl-ThPP + Enzyme N6-(lipoyl)lysine and Thiamin diphosphate + [Dihydrolipoyllysine-residue (2-methylpropanoyl)transferase] S-(2-methylbutanoyl)dihydrolipoyllysine. 2-Methyl-1-hydroxybutyl-ThPP + Enzyme N6-(lipoyl)lysine <=> [Dihydrolipoyllysine-residue (2-methylpropanoyl)transferase] S-(2-methylbutanoyl)dihydrolipoyllysine + Thiamin diphosphate (R07604, EC 1.2.4.4). Catalysed by 2-oxoisovalerate dehydrogenase E1 component subunit alpha: DS731_10880; 2-oxoisovalerate dehydrogenase E1 component subunit beta: DS731_10885.
- [Dihydrolipoyllysine-residue succinyltransferase] S-glutaryldihydrolipoyllysine => Enzyme N6-(dihydrolipoyl)lysine + Glutaryl-CoA. Glutaryl-CoA + Enzyme N6-(dihydrolipoyl)lysine <=> CoA + [Dihydrolipoyllysine-residue succinyltransferase] S-glutaryldihydrolipoyllysine (R02571, EC 2.3.1.61). Catalysed by 2-oxoglutarate dehydrogenase E2 component (dihydrolipoamide succinyltransferase): odhB (DS731_10440).
- [Dihydrolipoyllysine-residue succinyltransferase] S-succinyldihydrolipoyllysine => Succinyl-CoA + Enzyme N6-(dihydrolipoyl)lysine. Succinyl-CoA + Enzyme N6-(dihydrolipoyl)lysine <=> CoA + [Dihydrolipoyllysine-residue succinyltransferase] S-succinyldihydrolipoyllysine (R02570, EC 2.3.1.61). Catalysed by 2-oxoglutarate dehydrogenase E2 component (dihydrolipoamide succinyltransferase): odhB.

The pathway described above: Lipoic acid metabolism - Alteromonas sp. RKMC-009
KEGG pathway alr00785
Class: Metabolism > Metabolism of cofactors and vitamins

Modules complete in this genome
- Glycine cleavage system (M00621)
- Pyruvate oxidation, pyruvate => acetyl-CoA (M00307)
- Lipoic acid biosynthesis, plants and bacteria, octanoyl-ACP => dihydrolipoyl-E2/H (M00881)
